Organism: Escherichia coli
Category: Metabolic

Description
Phospholipids are membrane components in E. coli. The major phospholipids of E. coli are phosphatidylethanolamine, phosphatidylglycerol and cardiolipin. All phospholipids contain sn-glycerol-3-phosphate esterified with fatty acids at the sn-1 and sn-2 positions. The reaction starts from a glycerone phosphate (dihydroxyacetone phosphate) produced in glycolysis. The glycerone phosphate is transformed to a sn-glycerol 3-phosphate (glycerol 3 phosphate) by NADPH driven glycerol-3-phosphate dehydrogenase. Sn-glycerol 3-phosphate is transformed to a 1-acyl-sn-glycerol 3-phosphate(1-oleyl-2-lyso-phosphatidate , 1-palmitoylglycerol 3-phosphate , 1-stearoyl-sn-glycerol 3-phosphate). This can be achieve by a sn-glycerol-3-phosphate 1-0-acyltransferase that interacts either with a long-chain acyl-CoA or with an acyl-[acp]. The 1-acyl-sn-glycerol 3-phosphate is transformed into a 1,2-diacyl-sn-glycerol 3-phosphate through a 1-acylglycerol-3-phosphate O-acyltransferase. This compound is then converted into a CPD-diacylglycerol through a CTP (phosphatidate cytididyltransferase. CPD-diacylglycerol can be transformed either to a L-1-phosphatidylserine or a L-1-phosphatidylglycerol-phosphate through a phosphatidylserine synthase or a phosphatidylglycerophosphate synthase respectively. The L-1-phosphatidylserine transforms into L-1-phosphatidylethanolamine through a phosphatidylserine decarboxylase, o the other hand L-1-phosphatidylglycerol-phosphate gets transformed into a L-1-phosphatidyl-glycerol through a phosphatidylglycerophosphatase. These 2 products combines produce a cardiolipin and a ethanolamine. The L-1 phosphatidyl-glycerol can also interact with cardiolipin synthase resulting in a glycerol and a cardiolipin.

References
PMID 26443744

Pathway: Phospholipid Biosynthesis CL(10:0/16:1(9Z)/20:0/26:0) (PW757141)